Phenylalanine, tyrosine and tryptophan biosynthesis in Synechococcus elongatus (strain PCC 7942)
Subsystem of Path2Models BMID000000140884, a genome-scale metabolic model of Synechococcus elongatus (strain PCC 7942). It holds 29 reactions and 19 genes.
The model assigns no subsystems; reactions are grouped by the KEGG pathway of their KEGG reaction, so a group may be only a fragment of its pathway. Arrows are two-way because the pipeline did not curate directions.

1. L-serine hydro-lyase [adding 1-C-(indol-3-yl)glycerol 3-phosphate; L-tryptophan and glyceraldehyde-3-phosphate-forming] (MNXR5139_i), EC 4.2.1.20
   H2O + D-glyceraldehyde 3-phosphate + L-tryptophan zwitterion <-> L-serine + (1S,2R)-1-C-(indol-3-yl)glycerol 3-phosphate(2-)  (intracellular)
   Genes: Synpcc7942_0411 or Synpcc7942_2143

2. (1S,2R)-1-C-(indol-3-yl)glycerol 3-phosphate D-glyceraldehyde-3-phosphate-lyase (MNXR5141_i), EC 4.1.2.8, 4.2.1.20
   indole + D-glyceraldehyde 3-phosphate <-> (1S,2R)-1-C-(indol-3-yl)glycerol 3-phosphate(2-)  (intracellular)
   Genes: Synpcc7942_0411

3. 1-(2-Carboxyphenylamino)-1-deoxy-D-ribulose-5-phosphate carboxy-lyase(cyclizing) (MNXR3091_i), EC 4.1.1.48
   H(+) + 1-(2-carboxylatophenylamino)-1-deoxy-D-ribulose 5-phosphate(3-) <-> CO(2) + H2O + (1S,2R)-1-C-(indol-3-yl)glycerol 3-phosphate(2-)  (intracellular)
   Genes: Synpcc7942_1197

4. prephenate hydro-lyase (decarboxylating; phenylpyruvate-forming) (MNXR4404_i), EC 1.3.1.12, 4.2.1.51, 4.2.1.91
   H(+) + prephenate <-> CO(2) + H2O + keto-phenylpyruvate  (intracellular)
   Genes: Synpcc7942_0881

5. L-arogenate hydro-lyase (decarboxylating; L-phenylalanine-forming) (MNXR8552_i), EC 4.2.1.51, 4.2.1.91
   H(+) + L-arogenate(1-) <-> CO(2) + H2O + L-phenylalanine  (intracellular)
   Genes: Synpcc7942_0881

6. L-arogenate:NADP+ oxidoreductase (MNXR8606_i), EC 1.3.1.43, 1.3.1.78, 1.3.1.79
   CO(2) + NADPH + L-tyrosine zwitterion <-> NADP(+) + L-arogenate(1-)  (intracellular)
   Genes: Synpcc7942_0660

7. L-arogenate:NAD+ oxidoreductase (MNXR7251_i), EC 1.3.1.43, 1.3.1.79
   NADH(2-) + CO(2) + L-tyrosine zwitterion <-> L-arogenate(1-) + NAD(+)  (intracellular)
   Genes: Synpcc7942_0660

8. L-phenylalanine:NAD+ oxidoreductase (deaminating) (MNXR7121_i), EC 1.4.1.20, 1.4.1.9
   H2O + NAD(+) + L-phenylalanine <-> H(+) + NADH(2-) + NH4(+) + keto-phenylpyruvate  (intracellular)
   Genes: Synpcc7942_1030 or Synpcc7942_2545

9. shikimate:NAD+ 3-oxidoreductase (MNXR56274_i), EC 1.1.1.-, 1.1.1.25, 1.1.1.282
   H(+) + NADH(2-) + 3-Dehydroshikimate <-> shikimate + NAD(+)  (intracellular)
   Genes: Synpcc7942_2467

10. ATP:shikimate 3-phosphotransferase (MNXR4842_i), EC 2.7.1.71
   H(+) + 3-phosphoshikimate + ADP <-> ATP + shikimate  (intracellular)
   Genes: Synpcc7942_0894

11. Shikimate:NADP+ 3-oxidoreductase (MNXR55917_i), EC 1.1.1.25, 1.1.1.282
   H(+) + NADPH + 3-Dehydroshikimate <-> NADP(+) + shikimate  (intracellular)
   Genes: Synpcc7942_2467

12. Shikimate:pyrroloquinoline-quinone 3-oxidoreductase (MNXR59365_i), EC 1.1.5.8, 1.1.99.25
   3-Dehydroshikimate + pyrroloquinoline quinol(3-) <-> pyrroloquinoline quinone + shikimate  (intracellular)
   Genes: Synpcc7942_2467

13. chorismate pyruvate-lyase (amino-accepting; anthranilate-forming) (MNXR729_i), EC 4.1.3.27
   H(+) + anthranilate + H2O + pyruvate <-> NH4(+) + chorismate(2-)  (intracellular)
   Genes: Synpcc7942_0400 or Synpcc7942_1003

14. 5-O-(1-Carboxyvinyl)-3-phosphoshikimate phosphate-lyase (chorismate-forming) (MNXR1160_i), EC 4.2.3.5
   chorismate(2-) + phosphate <-> 5-O-(1-carboxylatovinyl)-3-phosphonatoshikimate  (intracellular)
   Genes: Synpcc7942_0212

15. Phosphoenolpyruvate:3-phosphoshikimate 5-O-(1-carboxyvinyl)-transferase (MNXR4464_i), EC 2.5.1.19
   3-phosphoshikimate + phosphoenolpyruvate <-> 5-O-(1-carboxylatovinyl)-3-phosphonatoshikimate + phosphate  (intracellular)
   Genes: Synpcc7942_0232

16. Chorismate pyruvate-lyase (amino-accepting) (MNXR32743_i), EC 4.1.3.27
   H(+) + anthranilate + pyruvate + L-glutamate <-> chorismate(2-) + L-glutamine zwitterion  (intracellular)
   Genes: Synpcc7942_0400 or Synpcc7942_1003

17. Chorismate pyruvatemutase (MNXR1159_i), EC 5.4.99.5
   chorismate(2-) <-> prephenate  (intracellular)
   Genes: Synpcc7942_1915

18. L-Phenylalanine:oxygen oxidoreductase (deaminating) (MNXR10200_i), EC 1.4.3.2
   H2O + dioxygen + L-phenylalanine <-> NH4(+) + keto-phenylpyruvate + hydrogen peroxide  (intracellular)
   Genes: Synpcc7942_1030 or Synpcc7942_2545

19. L-Tyrosine:oxygen oxidoreductase (deaminating) (MNXR14134_i), EC 1.4.3.2
   H(+) + H2O + dioxygen + L-tyrosine zwitterion <-> H(+) + NH4(+) + 3-(4-hydroxyphenyl)pyruvate + hydrogen peroxide  (intracellular)
   Genes: Synpcc7942_1030 or Synpcc7942_2545

20. L-tyrosine:2-oxoglutarate aminotransferase (MNXR32524_i), EC 2.6.1.1, 2.6.1.5, 2.6.1.57, 2.6.1.9
   2-oxoglutarate + L-tyrosine zwitterion <-> 3-(4-hydroxyphenyl)pyruvate + L-glutamate  (intracellular)
   Genes: Synpcc7942_2545 or Synpcc7942_1030

21. L-tyrosine:pyruvate aminotransferase (MNXR18726_i), EC 2.6.1.58
   pyruvate + L-tyrosine zwitterion <-> 3-(4-hydroxyphenyl)pyruvate + L-alanine zwitterion  (intracellular)
   Genes: Synpcc7942_1030 or Synpcc7942_2545

22. L-phenylalanine:pyruvate aminotransferase (MNXR8072_i), EC 2.6.1.58
   pyruvate + L-phenylalanine <-> keto-phenylpyruvate + L-alanine zwitterion  (intracellular)
   Genes: Synpcc7942_1030 or Synpcc7942_2545

23. L-Phenylalanine:2-oxoglutarate aminotransferase (MNXR32168_i), EC 2.6.1.1, 2.6.1.24, 2.6.1.42, 2.6.1.5, 2.6.1.57, 2.6.1.58, 2.6.1.60, 2.6.1.7, 2.6.1.9
   2-oxoglutarate + L-phenylalanine <-> keto-phenylpyruvate + L-glutamate  (intracellular)
   Genes: Synpcc7942_1030 or Synpcc7942_2545

24. L-serine hydro-lyase (adding indole; L-tryptophan-forming) (MNXR5140_i), EC 4.2.1.122, 4.2.1.20
   H2O + L-tryptophan zwitterion <-> indole + L-serine  (intracellular)
   Genes: Synpcc7942_2143 or Synpcc7942_0411

25. Phosphoenolpyruvate:D-erythrose-4-phosphate C-(1-carboxyvinyl)transferase (phosphate hydrolysing, 2-carboxy-2-oxoethyl-forming) (MNXR1486_i), EC 2.5.1.54, 4.1.2.15
   H2O + D-erythrose 4-phosphate(2-) + phosphoenolpyruvate <-> 7-phospho-2-dehydro-3-deoxy-D-arabino-heptonate + phosphate  (intracellular)
   Genes: Synpcc7942_2501

26. 2-Dehydro-3-deoxy-D-arabino-heptonate 7-phosphate phosphate-lyase (cyclyzing) (MNXR1594_i), EC 4.2.3.4, 4.6.1.3
   (-)-3-dehydroquinate + phosphate <-> 7-phospho-2-dehydro-3-deoxy-D-arabino-heptonate  (intracellular)
   Genes: Synpcc7942_0525

27. N-(5-Phospho-D-ribosyl)anthranilate:pyrophosphate phosphoribosyl-transferase (MNXR55047_i), EC 2.4.2.18
   anthranilate + 5-phosphoribosyl diphosphate <-> diphosphate(3-) + N-(5-phosphonato-beta-D-ribosyl)anthranilate  (intracellular)
   Genes: Synpcc7942_2123

28. N-(5-Phospho-beta-D-ribosyl)anthranilate ketol-isomerase (MNXR4422_i), EC 5.3.1.24
   N-(5-phosphonato-beta-D-ribosyl)anthranilate <-> 1-(2-carboxylatophenylamino)-1-deoxy-D-ribulose 5-phosphate(3-)  (intracellular)
   Genes: Synpcc7942_0408

29. 3-Dehydroquinate hydro-lyase (MNXR55233_i), EC 4.2.1.10
   H2O + 3-Dehydroshikimate <-> (-)-3-dehydroquinate  (intracellular)
   Genes: Synpcc7942_0915